Model Exported from COBRA Toolbox (hongzhonglu/yeast_GEM_multi_omics_analysis): Pyrimidine metabolism
Organism: Saccharomyces cerevisiae S288C
41 reactions and 27 genes.

reaction | equation | compartment | EC | gene rule | PMID
r_0250: carbamoyl-phosphate synthase (glutamine-hydrolysing) | 2 ATP + bicarbonate + H2O + L-glutamine -> 2 ADP + carbamoyl phosphate + 2 H+ + L-glutamate + phosphate | cytoplasm | - | URA2 [YJL130C] and CPA2 [YJR109C] and CPA1 [YOR303W] | -
r_0214: aspartate carbamoyltransferase | carbamoyl phosphate + L-aspartate -> H+ + N-carbamoyl-L-aspartate + phosphate | cytoplasm | - | URA2 [YJL130C] | -
r_0349: dihydroorotase | (S)-dihydroorotate + H2O <-> H+ + N-carbamoyl-L-aspartate | cytoplasm | - | URA4 [YLR420W] | -
r_0326: dCMP deaminase | dCMP + H+ + H2O <-> ammonium + dUMP | cytoplasm | - | DCD1 [YHR144C] | -
r_1045: thymidylate synthase | 5,10-methylenetetrahydrofolate + dUMP -> dihydrofolic acid + dTMP | cytoplasm | - | CDC21 [YOR074C] | -
r_1617: 5'-nucleotidase (dTMP) | dTMP + H2O -> phosphate + thymidine | cytoplasm | - | YGK1 [YGL101W] or YBR242W | -
r_2074: thymidine kinase (ATP:thymidine) | ATP + thymidine -> ADP + dTMP + H+ | cytoplasm | - | - | -
r_1079: uridylate kinase (dUMP) | ATP + dUMP -> ADP + dUDP | cytoplasm | - | URA6 [YKL024C] | -
r_1618: 5'-nucleotidase (dUMP) | dUMP + H2O -> 2'-deoxyuridine + phosphate | cytoplasm | - | - | -
r_1734: deoxyuridine kinase (ATP:deoxyuridine) | 2'-deoxyuridine + ATP -> ADP + dUMP + H+ | cytoplasm | - | - | -
r_0453: dihydoorotic acid dehydrogenase | (S)-dihydroorotate + fumarate -> orotate + succinate | cytoplasm | - | URA1 [YKL216W] | -
r_0820: orotate phosphoribosyltransferase | diphosphate + orotidine 5'-(dihydrogen phosphate) <-> orotate + PRPP | cytoplasm | - | URA5 [YML106W] or URA10 [YMR271C] | -
r_0790: nucleoside diphosphatase | H2O + UDP -> H+ + phosphate + UMP | cytoplasm | - | YND1 [YER005W] | -
r_1072: UMP kinase | ATP + UMP -> ADP + UDP | cytoplasm | - | URA6 [YKL024C] | -
r_0811: nucleoside-diphosphate kinase (ATP:UDP) | ATP + UDP -> ADP + UTP | cytoplasm | - | YNK1 [YKL067W] | -
r_0307: CTP synthase (NH3) | ammonium + ATP + UTP -> ADP + CTP + 2 H+ + phosphate | cytoplasm | - | URA7 [YBL039C] or URA8 [YJR103W] | -
r_0806: nucleoside triphosphatase | CTP + H2O -> CDP + H+ + phosphate | cytoplasm | - | YND1 [YER005W] | -
r_0792: nucleoside diphosphatase | CDP + H2O -> CMP + H+ + phosphate | cytoplasm | - | YND1 [YER005W] | -
r_0795: nucleoside diphosphate kinase | ATP + CDP -> ADP + CTP | cytoplasm | - | YNK1 [YKL067W] | -
r_0971: ribonucleoside-triphosphate reductase (CTP) | CTP + H+ + TRX1 -> dCTP + H2O + TRX1 disulphide | cytoplasm | - | TRX2 [YGR209C] | -
r_0327: dCTP deaminase | dCTP + H+ + H2O -> ammonium + dUTP | cytoplasm | - | DCD1 [YHR144C] | -
r_0976: ribonucleotide reductase | CDP + H+ + TRX1 -> dCDP + H2O + TRX1 disulphide | cytoplasm | - | RNR1 [YER070W] or RNR4 [YGR180C] or RNR3 [YIL066C] or RNR2 [YJL026W] | -
r_1704: cytidylate kinase (dCMP) | ATP + dCMP <-> ADP + dCDP | cytoplasm | - | URA6 [YKL024C] | -
r_0805: nucleoside triphosphatase | H2O + UTP -> H+ + phosphate + UDP | cytoplasm | - | YND1 [YER005W] | -
r_0973: ribonucleoside-triphosphate reductase (UTP) | H+ + UTP + TRX1 -> dUTP + H2O + TRX1 disulphide | cytoplasm | - | TRX2 [YGR209C] | -
r_0821: orotidine-5'-phosphate decarboxylase | H+ + orotidine 5'-(dihydrogen phosphate) -> CO2 + UMP | cytoplasm | - | URA3 [YEL021W] | -
r_0977: ribonucleotide reductase | CDP + H+ + TRX1 -> dCDP + H2O + TRX1 disulphide | cytoplasm | - | RNR1 [YER070W] or RNR4 [YGR180C] or RNR3 [YIL066C] or RNR2 [YJL026W] | -
r_1073: UMP kinase | ATP + UMP -> ADP + UDP | cytoplasm | - | URA6 [YKL024C] | -
r_1080: uridylate kinase (dUMP) | ATP + dUMP -> ADP + dUDP | cytoplasm | - | URA6 [YKL024C] | -
r_1615: 5'-nucleotidase (dCMP) | dCMP + H2O -> deoxycytidine + phosphate | cytoplasm | - | YGK1 [YGL101W] or YBR242W | -
r_1690: CMP nucleosidase | CMP + H2O -> cytosine + ribose-5-phosphate | cytoplasm | - | - | -
r_1095: yUMP synthetase | ribose-5-phosphate + uracil <-> H2O + pseudouridine 5'-phosphate | cytoplasm | - | DEG1 [YFL001W] or PUS2 [YGL063W] or PUS4 [YNL292W] or PUS1 [YPL212C] | -
r_1703: cytidylate kinase (CMP) | ATP + CMP -> ADP + CDP | cytoplasm | - | URA6 [YKL024C] | -
r_4357: alkaline phosphatase | H2O + uridine 2'-phosphate -> phosphate + uridine | cytoplasm | - | - | -
r_2031: pyrimidine-nucleoside phosphorylase (uracil) | phosphate + uridine <-> alpha-D-ribose 1-phosphate(2-) + uracil | cytoplasm | - | - | -
r_4045: uridine hydrolase | H2O + uridine -> D-ribose + uracil | cytoplasm | - | URH1 [YDR400W] | -
r_4359: Uridine 3'-monophosphate phosphohydrolase | H2O + 3'-UMP -> phosphate + uridine | cytoplasm | - | - | -
r_4370: alkaline phosphatase | H2O + cytidine 2'-phosphate -> cytidine + phosphate | cytoplasm | - | - | -
r_4756: cytidine nucleosidase | cytidine + H2O -> cytosine + D-ribose | cytoplasm | - | URH1 [YDR400W] | -
r_4413: deoxynucleotide 3'-phosphatase | H2O + thymidine 3'-monophosphate -> phosphate + thymidine | cytoplasm | - | - | -
r_4436: nucleotide-specific phosphatase (thymidine 5'-monophosphate) | H2O + thymidine 5'-monophosphate -> phosphate + thymidine | cytoplasm | - | - | -